One subsystem of blankName (QuantitativeBiology/ai-hackathon-humangem), a genome-scale metabolic model of Homo sapiens: 59 reactions and 38 genes.

1. linoleoyl-CoA,ferrocytochrome b5:oxygen oxidoreductase (6,7 cis-dehydrogenating), EC 1.14.19.3
   H+ + linoleoyl-CoA + NADPH + O2 => gamma-linolenoyl-CoA + 2 H2O + NADP+  (cytosol)
   Genes: FADS2 or FADS1 or FADS3
   Rhea 47140; KEGG R03814; MetaNetX MNXR108447

2. MAR02371, EC 2.3.1.199
   gamma-linolenoyl-CoA + H+ + malonyl-CoA => 3-oxo-dihomo-gamma-linolenoyl-CoA + CO2 + CoA  (cytosol)
   Genes: ELOVL5 or ELOVL1 or ELOVL4 or ELOVL3 or ELOVL7 or ELOVL6 or ELOVL2
   Evidence: PMID 10970790, 10970790
   MetaNetX MNXR103788

3. MAR02374
   3-oxo-dihomo-gamma-linolenoyl-CoA + H+ + NADPH => 3(S)-hydroxy-dihomo-gamma-linolenoyl-CoA + NADP+  (cytosol)

4. MAR02376
   3(S)-hydroxy-dihomo-gamma-linolenoyl-CoA => H2O + trans-2-cis,cis,cis-8,11,14-eicosatetraenoyl-CoA  (cytosol)

5. MAR02378, EC 1.3.1.93
   H+ + NADPH + trans-2-cis,cis,cis-8,11,14-eicosatetraenoyl-CoA => dihomo-gamma-linolenoyl-CoA + NADP+  (cytosol)
   Genes: TECR or TECRL
   Evidence: PMID 10970790, 10970790
   MetaNetX MNXR103789

6. MAR02380, EC 1.14.19.-
   dihomo-gamma-linolenoyl-CoA + H+ + NADPH + O2 => arachidonyl-CoA + 2 H2O + NADP+  (cytosol)
   Genes: FADS2 or FADS1 or FADS3

7. MAR02383, EC 2.3.1.199
   arachidonyl-CoA + H+ + malonyl-CoA => 3-oxo-docosa-7,10,13,16-all-cis-tetraenoyl-CoA + CO2 + CoA  (cytosol)
   Genes: ELOVL5 or ELOVL1 or ELOVL4 or ELOVL3 or ELOVL7 or ELOVL6 or ELOVL2
   Evidence: PMID 10970790, 10970790
   Rhea 36476, 36475; MetaNetX MNXR103807, MNXR119827

8. MAR02387, EC 1.1.1.330
   3-oxo-docosa-7,10,13,16-all-cis-tetraenoyl-CoA + H+ + NADPH => 3(S)-hydroxy-docosa-7,10,13,16-all-cis-tetraenoyl-CoA + NADP+  (cytosol)
   Genes: HSD17B12
   Evidence: PMID 10970790, 10970790
   MetaNetX MNXR103808

9. MAR02389, EC 4.2.1.134
   3(S)-hydroxy-docosa-7,10,13,16-all-cis-tetraenoyl-CoA => (2E,7Z,10Z,13Z,16Z)-docosapentaenoyl-CoA + H2O  (cytosol)
   Genes: HACD3 or HIGD2A or HACD1 or HACD4 or HACD2
   Evidence: PMID 10970790, 10970790
   MetaNetX MNXR103809

10. MAR02391
   (2E,7Z,10Z,13Z,16Z)-docosapentaenoyl-CoA + H+ + NADPH => (7Z,10Z,13Z,16Z)-docosatetraenoyl-CoA + NADP+  (cytosol)
   Rhea 39332, 39331

11. MAR02393
   (7Z,10Z,13Z,16Z)-docosatetraenoyl-CoA + H+ + NADPH + O2 => (4Z,7Z,10Z,13Z,16Z)-docosapentaenoyl-CoA + 2 H2O + NADP+  (cytosol)

12. MAR02395, EC 2.3.1.199
   (7Z,10Z,13Z,16Z)-docosatetraenoyl-CoA + H+ + malonyl-CoA => 3-oxo-tetracosa-9,12,15,18-all-cis-tetraenoyl-CoA + CO2 + CoA  (cytosol)
   Genes: ELOVL5 or ELOVL1 or ELOVL4 or ELOVL3 or ELOVL7 or ELOVL6 or ELOVL2

13. MAR02397, EC 1.1.1.330
   3-oxo-tetracosa-9,12,15,18-all-cis-tetraenoyl-CoA + H+ + NADPH => 3(S)-hydroxy-tetracosa-12,15,18,21-all-cis-tetraenoyl-CoA + NADP+  (cytosol)
   Genes: HSD17B12
   Evidence: PMID 10970790, 10970790
   MetaNetX MNXR103810

14. MAR02399, EC 4.2.1.134
   3(S)-hydroxy-tetracosa-12,15,18,21-all-cis-tetraenoyl-CoA => 2-trans-9,12,15,18-all-cis-tetracosapentaenoyl-CoA + H2O  (cytosol)
   Genes: HACD3 or HIGD2A or HACD1 or HACD4 or HACD2
   Evidence: PMID 10970790, 10970790
   MetaNetX MNXR103811

15. MAR02401, EC 1.3.1.93
   2-trans-9,12,15,18-all-cis-tetracosapentaenoyl-CoA + H+ + NADPH => (9Z,12Z,15Z,18Z)-tetracosatetraenoyl-CoA + NADP+  (cytosol)
   Genes: TECR or TECRL
   Evidence: PMID 10970790, 10970790, 10970790
   MetaNetX MNXR103806

16. MAR02403
   (9Z,12Z,15Z,18Z)-tetracosatetraenoyl-CoA + H+ + NADPH + O2 => (6Z,9Z,12Z,15Z,18Z)-tetracosapentaenoyl-CoA + 2 H2O + NADP+  (cytosol)

17. MAR02415, EC 2.3.1.199
   dihomo-gamma-linolenoyl-CoA + H+ + malonyl-CoA => 3-oxo-docosa-cis,cis,cis-10,13,16-trienoyl-CoA + CO2 + CoA  (cytosol)
   Genes: ELOVL5 or ELOVL1 or ELOVL4 or ELOVL3 or ELOVL7 or ELOVL6 or ELOVL2
   Evidence: PMID 10970790, 10970790
   MetaNetX MNXR103816

18. MAR02417, EC 1.1.1.330
   3-oxo-docosa-cis,cis,cis-10,13,16-trienoyl-CoA + H+ + NADPH => 3(S)-hydroxy-10,13,16-all-cis-docosatrienoyl-CoA + NADP+  (cytosol)
   Genes: HSD17B12
   Evidence: PMID 10970790, 10970790
   MetaNetX MNXR103817

19. MAR02419, EC 4.2.1.134
   3(S)-hydroxy-10,13,16-all-cis-docosatrienoyl-CoA => H2O + trans,cis,cis,cis-2,10,13,16-docosatetraenoyl-CoA  (cytosol)
   Genes: HACD3 or HIGD2A or HACD1 or HACD4 or HACD2
   Evidence: PMID 10970790, 10970790
   MetaNetX MNXR103818

20. MAR02421, EC 1.3.1.93
   H+ + NADPH + trans,cis,cis,cis-2,10,13,16-docosatetraenoyl-CoA => 10,13,16-docosatrienoyl-CoA + NADP+  (cytosol)
   Genes: TECR or TECRL
   Evidence: PMID 10970790, 10970790
   MetaNetX MNXR103819

21. MAR02408, EC 1.3.3.6
   (6Z,9Z,12Z,15Z,18Z)-tetracosapentaenoyl-CoA + FAD => FADH2 + trans-2-all-cis-6,9,12,15,18-tetracosahexaenoyl-CoA  (peroxisome)
   Genes: ACOX3 or ACOX1
   Evidence: PMID 11734209, 11734209

22. MAR02409, EC 4.2.1.17
   H2O + trans-2-all-cis-6,9,12,15,18-tetracosahexaenoyl-CoA => 3(S)-hydroxy-tetracosa-6,9,12,15,18-all-cis-pentaenoyl-CoA  (peroxisome)
   Genes: HADHA and EHHADH and ECI1 and ECI2
   Evidence: PMID 11734209, 11734209

23. MAR02410, EC 1.1.1.35, 1.1.1.211
   3(S)-hydroxy-tetracosa-6,9,12,15,18-all-cis-pentaenoyl-CoA + NAD+ => 3-oxo-all-cis-6,9,12,15,18-tetracosapentaenoyl-CoA + H+ + NADH  (peroxisome)
   Genes: ACAA1 and EHHADH and HSD17B4
   Evidence: PMID 11734209, 11734209

24. (4Z,7Z,10Z,13Z,16Z)-docosapentaenoyl-CoA:acetyl-CoA C-acyltransferase, EC 2.3.1.16
   3-oxo-all-cis-6,9,12,15,18-tetracosapentaenoyl-CoA + CoA => (4Z,7Z,10Z,13Z,16Z)-docosapentaenoyl-CoA + acetyl-CoA  (peroxisome)
   Genes: ACAA1 and MYO5B
   Evidence: PMID 11734209, 11734209
   KEGG R07953

25. MAR03469, EC 2.3.1.16
   (4Z,7Z,10Z)-hexadecatrienoyl-CoA + acetyl-CoA <=> 3-oxo-(6Z,9Z,12Z)-octadecatrienoyl-CoA + CoA  (peroxisome)
   Genes: ACAA1 and MYO5B
   Evidence: PMID 10407780, 7775433

26. MAR03468, EC 1.1.1.35, 1.1.1.211
   3(S)-hydroxy-(6Z,9Z,12Z)-octadecatrienoyl-CoA + NAD+ <=> 3-oxo-(6Z,9Z,12Z)-octadecatrienoyl-CoA + H+ + NADH  (peroxisome)
   Genes: ACAA1 and EHHADH and HSD17B4
   Evidence: PMID 10407780, 7775433

27. MAR02423, EC 2.3.1.199
   H+ + linoleoyl-CoA + malonyl-CoA => 3-oxoeicosa-cis,cis-11,14-dienoyl-CoA + CO2 + CoA  (cytosol)
   Genes: ELOVL5 or ELOVL1 or ELOVL4 or ELOVL3 or ELOVL7 or ELOVL6 or ELOVL2
   Evidence: PMID 10970790, 10970790
   MetaNetX MNXR103812

28. MAR02426, EC 1.1.1.330
   3-oxoeicosa-cis,cis-11,14-dienoyl-CoA + H+ + NADPH => (3S)-hydroxy-eicosa-cis,cis-11,14-dienoyl-CoA + NADP+  (cytosol)
   Genes: HSD17B12
   Evidence: PMID 10970790, 10970790
   MetaNetX MNXR103813

29. MAR02428, EC 4.2.1.134
   (3S)-hydroxy-eicosa-cis,cis-11,14-dienoyl-CoA => H2O + trans,cis,cis-2,11,14-eicosatrienoyl-CoA  (cytosol)
   Genes: HACD3 or HIGD2A or HACD1 or HACD4 or HACD2
   Evidence: PMID 10970790, 10970790
   MetaNetX MNXR103814

30. MAR02430, EC 1.3.1.93
   H+ + NADPH + trans,cis,cis-2,11,14-eicosatrienoyl-CoA => (11Z,14Z)-eicosadienoyl-CoA + NADP+  (cytosol)
   Genes: TECR or TECRL
   Evidence: PMID 10970790, 10970790
   MetaNetX MNXR103815

31. MAR02433, EC 2.3.1.199
   (11Z,14Z)-eicosadienoyl-CoA + H+ + malonyl-CoA => 3-oxodocasa-cis,cis-13,16-dienoyl-CoA + CO2 + CoA  (cytosol)
   Genes: ELOVL5 or ELOVL1 or ELOVL4 or ELOVL3 or ELOVL7 or ELOVL6 or ELOVL2
   Evidence: PMID 10970790, 10970790
   MetaNetX MNXR103812

32. MAR02434, EC 1.1.1.330
   3-oxodocasa-cis,cis-13,16-dienoyl-CoA + H+ + NADPH => (3S)-hydroxy-docasa-cis,cis-13,16-dienoyl-CoA + NADP+  (cytosol)
   Genes: HSD17B12
   Evidence: PMID 10970790, 10970790
   MetaNetX MNXR103813

33. MAR02435, EC 4.2.1.134
   (3S)-hydroxy-docasa-cis,cis-13,16-dienoyl-CoA => H2O + trans,cis,cis-2,13,16-docasatrienoyl-CoA  (cytosol)
   Genes: HACD3 or HIGD2A or HACD1 or HACD4 or HACD2
   Evidence: PMID 10970790, 10970790
   MetaNetX MNXR103814

34. MAR02436, EC 1.3.1.93
   H+ + NADPH + trans,cis,cis-2,13,16-docasatrienoyl-CoA => (13Z,16Z)-docosadienoyl-CoA + NADP+  (cytosol)
   Genes: TECR or TECRL
   Evidence: PMID 10970790, 10970790
   MetaNetX MNXR103815

35. MAR03444, EC 1.3.8.7, 1.3.8.8, 1.3.8.9, 1.3.99.-
   arachidonyl-CoA + FAD => 2-trans-cis,cis,cis,cis-4,8,11,14-eicosapentaenoyl-CoA + FADH2  (mitochondria)
   Genes: ACADVL or ACADL or ACADM or ACAD9
   Evidence: PMID 10407780, 7775433

36. MAR03445, EC 5.3.3.8
   2-trans-cis,cis,cis,cis-4,8,11,14-eicosapentaenoyl-CoA => trans-3-cis-5,8,11,14-eicosapentaenoyl-CoA  (mitochondria)
   Genes: ECI1 or ECI2
   Evidence: PMID 7775433, 10407780, 7775433, 10407780

37. MAR03446, EC 1.3.1.34
   2-trans-cis,cis,cis,cis-4,8,11,14-eicosapentaenoyl-CoA + H+ + NADPH => NADP+ + trans-3-cis-8,11,14-eicosatetraenoyl-CoA  (mitochondria)
   Genes: DECR1
   Evidence: PMID 10407780, 7775433

38. MAR03447, EC 5.3.3.8, 5.3.3.-
   trans-3-cis-8,11,14-eicosatetraenoyl-CoA => trans-2-cis,cis,cis-8,11,14-eicosatetraenoyl-CoA  (mitochondria)
   Genes: ECH1 or ECI1 or ECI2
   Evidence: PMID 10407780, 7775433

39. MAR03449, EC 4.2.1.17
   H2O + trans-2-cis,cis,cis-8,11,14-eicosatetraenoyl-CoA => 3(S)-hydroxy-dihomo-gamma-linolenoyl-CoA  (mitochondria)
   Genes: HADHA
   Evidence: PMID 7775433, 10407780, 10970790, 10970790

40. MAR03450, EC 1.1.1.35, 1.1.1.211
   3(S)-hydroxy-dihomo-gamma-linolenoyl-CoA + NAD+ => 3-oxo-dihomo-gamma-linolenoyl-CoA + H+ + NADH  (mitochondria)
   Genes: HSD17B10 and HADHA and HADH
   Evidence: PMID 7775433, 10407780, 10970790, 10970790

41. MAR03448, EC 1.3.8.7, 1.3.8.8, 1.3.8.9, 1.3.99.-
   dihomo-gamma-linolenoyl-CoA + FAD => FADH2 + trans-2-cis,cis,cis-8,11,14-eicosatetraenoyl-CoA  (mitochondria)
   Genes: ACADVL or ACADL or ACADM or ACAD9

42. MAR03452, EC 1.3.8.7, 1.3.8.8, 1.3.8.9, 1.3.99.-
   FAD + gamma-linolenoyl-CoA => (2E,6Z,9Z,12Z)-octadecatetraenoyl-CoA + FADH2  (mitochondria)
   Genes: ACADVL or ACADL or ACADM or ACAD9
   Evidence: PMID 10407780, 7775433

43. MAR03453, EC 4.2.1.17
   (2E,6Z,9Z,12Z)-octadecatetraenoyl-CoA + H2O => 3(S)-hydroxy-(6Z,9Z,12Z)-octadecatrienoyl-CoA  (mitochondria)
   Genes: HADHA
   Evidence: PMID 10407780, 7775433

44. MAR03454, EC 1.1.1.35, 1.1.1.211
   3(S)-hydroxy-(6Z,9Z,12Z)-octadecatrienoyl-CoA + NAD+ <=> 3-oxo-(6Z,9Z,12Z)-octadecatrienoyl-CoA + H+ + NADH  (mitochondria)
   Genes: HSD17B10 and HADHA and HADH
   Evidence: PMID 10407780, 7775433

45. MAR03455, EC 2.3.1.16, 1.1.1.211
   (4Z,7Z,10Z)-hexadecatrienoyl-CoA + acetyl-CoA <=> 3-oxo-(6Z,9Z,12Z)-octadecatrienoyl-CoA + CoA  (mitochondria)
   Genes: HADHA and HADHB and ACAA2
   Evidence: PMID 10407780, 7775433

46. MAR03456, EC 1.3.8.7, 1.3.8.8, 1.3.8.9, 1.3.99.-
   (4Z,7Z,10Z)-hexadecatrienoyl-CoA + O2 => (2E,4Z,7Z,10Z)-hexadecatetraenoyl-CoA + H2O2  (mitochondria)
   Genes: ACADVL or ACADL or ACADM or ACAD9
   Evidence: PMID 10407780, 7775433

47. MAR03457, EC 1.3.1.34
   (2E,4Z,7Z,10Z)-hexadecatetraenoyl-CoA + H+ + NADPH <=> (3Z,7Z,10Z)-hexadecatrienoyl-CoA + NADP+  (mitochondria)
   Genes: DECR1
   Evidence: PMID 10407780, 7775433

48. MAR03458, EC 5.3.3.8
   (3Z,7Z,10Z)-hexadecatrienoyl-CoA => trans,cis,cis-2,7,10-hexadecatrienoyl-CoA  (mitochondria)
   Genes: ECI1 or ECI2
   Evidence: PMID 10407780, 7775433

49. MAR03459, EC 1.3.3.6
   arachidonyl-CoA + FAD => 2-trans-cis,cis,cis,cis-4,8,11,14-eicosapentaenoyl-CoA + FADH2  (peroxisome)
   Genes: ACOX3 or ACOX1
   Evidence: PMID 10407780, 7775433

50. MAR03460, EC 5.3.3.8
   2-trans-cis,cis,cis,cis-4,8,11,14-eicosapentaenoyl-CoA => trans-3-cis-5,8,11,14-eicosapentaenoyl-CoA  (peroxisome)
   Genes: HADHA and EHHADH and ECI1 and ECI2
   Evidence: PMID 7775433, 10407780, 7775433, 10407780

51. MAR03461, EC 1.3.1.34
   2-trans-cis,cis,cis,cis-4,8,11,14-eicosapentaenoyl-CoA + H+ + NADPH => NADP+ + trans-3-cis-8,11,14-eicosatetraenoyl-CoA  (peroxisome)
   Genes: DECR2
   Evidence: PMID 10407780, 7775433

52. MAR03462, EC 5.3.3.8
   trans-3-cis-8,11,14-eicosatetraenoyl-CoA => trans-2-cis,cis,cis-8,11,14-eicosatetraenoyl-CoA  (peroxisome)
   Genes: HADHA and EHHADH and ECI1 and ECI2
   Evidence: PMID 10407780, 7775433

53. MAR03463, EC 4.2.1.17
   H2O + trans-2-cis,cis,cis-8,11,14-eicosatetraenoyl-CoA => 3(S)-hydroxy-dihomo-gamma-linolenoyl-CoA  (peroxisome)
   Genes: HADHA and EHHADH and ECI1 and ECI2
   Evidence: PMID 7775433, 10407780, 10970790, 10970790

54. MAR03464, EC 1.1.1.35, 1.1.1.211
   3(S)-hydroxy-dihomo-gamma-linolenoyl-CoA + NAD+ => 3-oxo-dihomo-gamma-linolenoyl-CoA + H+ + NADH  (peroxisome)
   Genes: ACAA1 and EHHADH and HSD17B4
   Evidence: PMID 7775433, 10407780, 10970790, 10970790

55. MAR03466, EC 1.3.3.6
   FAD + gamma-linolenoyl-CoA => (2E,6Z,9Z,12Z)-octadecatetraenoyl-CoA + FADH2  (peroxisome)
   Genes: ACOX3 or ACOX1
   Evidence: PMID 10407780, 7775433

56. MAR03467, EC 4.2.1.17
   (2E,6Z,9Z,12Z)-octadecatetraenoyl-CoA + H2O => 3(S)-hydroxy-(6Z,9Z,12Z)-octadecatrienoyl-CoA  (peroxisome)
   Genes: HADHA and EHHADH and ECI1 and ECI2
   Evidence: PMID 10407780, 7775433

57. MAR03470, EC 1.3.3.6
   (4Z,7Z,10Z)-hexadecatrienoyl-CoA + FAD => (2E,4Z,7Z,10Z)-hexadecatetraenoyl-CoA + FADH2  (peroxisome)
   Genes: ACOX3 or ACOX1
   Evidence: PMID 10407780, 7775433

58. MAR03471, EC 1.3.1.34
   (2E,4Z,7Z,10Z)-hexadecatetraenoyl-CoA + H+ + NADPH <=> (3Z,7Z,10Z)-hexadecatrienoyl-CoA + NADP+  (peroxisome)
   Genes: DECR2
   Evidence: PMID 10407780, 7775433

59. MAR03472, EC 5.3.3.8
   (3Z,7Z,10Z)-hexadecatrienoyl-CoA => trans,cis,cis-2,7,10-hexadecatrienoyl-CoA  (peroxisome)
   Genes: HADHA and EHHADH and ECI1 and ECI2
   Evidence: PMID 10407780, 7775433

Subsystem: Omega-6 fatty acid metabolism